Bifidobacterium_longum_NCC2705_SEED_model (dengxiao01/model_contorl): Lysine biosynthesis
Organism: Bifidobacterium longum NCC2705
3 reactions and 2 genes.
The model file names no subsystems; reactions are grouped by the subsystem or pathway that their identifiers have in BiGG, VMH, KEGG or MetaCyc, so a group may be only a fragment of its pathway.

reaction | equation | compartment | EC | gene rule | PMID
mnxr108820c3 | (S)-2-amino-6-oxoheptanedioate -> H(+) + (S)-2,3,4,5-tetrahydrodipicolinate + H2O | cytoplasm | 3.5.99.- | none (spontaneous) | -
mnxr147821c3 | ATP + meso-2,6-diaminoheptanedioate + UDP-N-acetyl-alpha-D-muramoyl-L-alanyl-D-glutamate -> UDP-N-acetyl-alpha-D-muramoyl-L-alanyl-gamma-D-glutamyl-meso-2,6-diaminoheptanedioate + H(+) + ADP + phosphate | cytoplasm | 6.3.2.13 | peg.1287 | -
mnxr148841c3 | D-alanyl-D-alanine + UDP-N-acetyl-alpha-D-muramoyl-L-alanyl-gamma-D-glutamyl-meso-2,6-diaminoheptanedioate + ATP -> ADP + UDP-N-acetylmuramoyl-L-alanyl-D-glutamyl-6-carboxy-L-lysyl-D-alanyl- D-alanine + phosphate | cytoplasm | 6.3.2.10, 6.3.2.15 | peg.1250 | -